Latilactobacillus_curvatus_ELA204098__testmultiplegenomes.RAST.fbamodel (TheMEMOLab/SalmonMicrobialGenomeAtlas_SMGA): Lysine biosynthesis
Organism: Latilactobacillus curvatus
13 reactions and 9 genes.
The model file names no subsystems; reactions are grouped by the subsystem or pathway that their identifiers have in BiGG, VMH, KEGG or MetaCyc, so a group may be only a fragment of its pathway.

reaction | equation | compartment | EC | gene rule | PMID
rxn03012_c0: rxn03012 | L-2-Amino-6-oxopimelate => H2O + H+ + tetrahydrodipicolinate | cytosol_0 | 3.5.99.- | unknown gene | -
rxn03030_c0: Acetyl-CoA:L-2,3,4,5-tetrahydrodipicolinate N2-acetyltransferase | H2O + Acetyl-CoA + tetrahydrodipicolinate => CoA + L-2-Acetamido-6-oxopimelate | cytosol_0 | 2.3.1.89 | Latilactobacillus_curvatus_ELA204098__testmultiplegenomes.RAST.CDS.1754 | -
rxn03086_c0: Acetyl-L,L-diaminopimelate aminotransferase | L-Glutamate + L-2-Acetamido-6-oxopimelate => N-acetyl-LL-2,6-diaminopimelate + 2-Oxoglutarate | cytosol_0 | 2.6.1.- | unknown gene | -
rxn01972_c0: N6-Acetyl-LL-2,6-diaminoheptanedioate amidohydrolase | H2O + N-acetyl-LL-2,6-diaminopimelate <=> Acetate + LL-2,6-Diaminopimelate | cytosol_0 | 3.5.1.47 | Latilactobacillus_curvatus_ELA204098__testmultiplegenomes.RAST.CDS.1753 | -
rxn01974_c0: LL-2,6-Diaminoheptanedioate 2-epimerase | LL-2,6-Diaminopimelate <=> meso-2,6-Diaminopimelate | cytosol_0 | 5.1.1.7 | Latilactobacillus_curvatus_ELA204098__testmultiplegenomes.RAST.CDS.1758 | -
rxn00313_c0: meso 2 6 diaminoheptanedioate carboxy lyase L lysine forming | H+ + meso-2,6-Diaminopimelate => CO2 + L-Lysine | cytosol_0 | 4.1.1.20 | Latilactobacillus_curvatus_ELA204098__testmultiplegenomes.RAST.CDS.1755 | -
rxn02011_c0: UDP N acetylmuramoyl L alanyl D glutamate L meso 2 6 diaminoheptanedioate gamma ligase ADP forming | meso-2,6-Diaminopimelate + ATP + UDP-N-acetylmuramoyl-L-alanyl-D-glutamate => Phosphate + UDP-N-acetylmuramoyl-L-alanyl-D-gamma-glutamyl-meso-2-6-diaminopimelate + ADP + H+ | cytosol_0 | 6.3.2.13 | unknown gene | -
rxn03164_c0: UDP N acetylmuramoyl L alanyl D glutamyl meso 2 6 diaminoheptanedioate D alanyl D alanine ligaseADP forming | ATP + Ala-Ala + UDP-N-acetylmuramoyl-L-alanyl-D-gamma-glutamyl-meso-2-6-diaminopimelate => ADP + Phosphate + H+ + UDP-N-acetylmuramoyl-L-alanyl-D-glutamyl-6-carboxy-L-lysyl-D-alanyl- D-alanine | cytosol_0 | 6.3.2.10, 6.3.2.15 | Latilactobacillus_curvatus_ELA204098__testmultiplegenomes.RAST.CDS.1427 | -
rxn01973_c0: N-Succinyl-LL-2,6-diaminoheptanedioate amidohydrolase | H2O + N-Succinyl-L-2,6-diaminopimelate <=> Succinate + LL-2,6-Diaminopimelate | cytosol_0 | 3.5.1.18 | Latilactobacillus_curvatus_ELA204098__testmultiplegenomes.RAST.CDS.249 or Latilactobacillus_curvatus_ELA204098__testmultiplegenomes.RAST.CDS.250 | -
rxn02929_c0: 2,3,4,5-Tetrahydrodipicolinate:NADP+ oxidoreductase | NADP + tetrahydrodipicolinate <=> NADPH + H+ + Dihydrodipicolinate | cytosol_0 | 1.3.1.26 | Latilactobacillus_curvatus_ELA204098__testmultiplegenomes.RAST.CDS.1751 | -
rxn39452_c0: 2,3,4,5-tetrahydrodipicolinate:NADP+ 4-oxidoreductase | H2O + NADP + tetrahydrodipicolinate <=> NADPH + H+ + (2S,4S)-4-Hydroxy-2,3,4,5-tetrahydrodipicolinate | cytosol_0 | - | Latilactobacillus_curvatus_ELA204098__testmultiplegenomes.RAST.CDS.1751 | -
rxn40037_c0: L-aspartate-4-semialdehyde hydro-lyase [adding pyruvate and cyclizing; (2S,4S)-4-hydroxy-2,3,4,5-tetrahydrodipicolinate-forming] | Pyruvate + L-Aspartate4-semialdehyde <=> H2O + H+ + (2S,4S)-4-Hydroxy-2,3,4,5-tetrahydrodipicolinate | cytosol_0 | 4.3.3.7 | Latilactobacillus_curvatus_ELA204098__testmultiplegenomes.RAST.CDS.1752 | -
rxn39451_c0: 2,3,4,5-tetrahydrodipicolinate:NAD+ 4-oxidoreductase | H2O + NAD + tetrahydrodipicolinate <=> NADH + H+ + (2S,4S)-4-Hydroxy-2,3,4,5-tetrahydrodipicolinate | cytosol_0 | 1.17.1.8 | Latilactobacillus_curvatus_ELA204098__testmultiplegenomes.RAST.CDS.1751 | -

Genes: Latilactobacillus_curvatus_ELA204098__testmultiplegenomes.RAST.CDS.1754, Latilactobacillus_curvatus_ELA204098__testmultiplegenomes.RAST.CDS.1758, Latilactobacillus_curvatus_ELA204098__testmultiplegenomes.RAST.CDS.1753, Latilactobacillus_curvatus_ELA204098__testmultiplegenomes.RAST.CDS.1755, Latilactobacillus_curvatus_ELA204098__testmultiplegenomes.RAST.CDS.1427, Latilactobacillus_curvatus_ELA204098__testmultiplegenomes.RAST.CDS.1751, Latilactobacillus_curvatus_ELA204098__testmultiplegenomes.RAST.CDS.249, Latilactobacillus_curvatus_ELA204098__testmultiplegenomes.RAST.CDS.250, Latilactobacillus_curvatus_ELA204098__testmultiplegenomes.RAST.CDS.1752